GCA_025147325.1 (dienerlab/2026_strain_course): L-arginine biosynthesis II (acetyl cycle)
Organism: an organism or community that the file does not name
8 reactions and 8 genes.

1. hydrogen-carbonate:L-glutamine amido-ligase (ADP-forming, carbamate-phosphorylating) (rxn00414_c0), EC 6.3.5.5
   H2O + 2 ATP + L-Glutamine + H2CO3 → 2 H+ + 2 ADP + Phosphate + L-Glutamate + Carbamoylphosphate  (cytosol)
   Genes: (CP102262_1_1125 or CP102262_1_2191) and CP102262_1_2190

2. Acetyl-CoA:L-glutamate N-acetyltransferase (rxn00192_c0), EC 2.3.1.1
   L-Glutamate + Acetyl-CoA → H+ + CoA + N-Acetyl-L-glutamate  (cytosol)
   Genes: CP102262_1_983

3. ATP:N-acetyl-L-glutamate 5-phosphotransferase (rxn01917_c0), EC 2.7.2.8
   ATP + N-Acetyl-L-glutamate ⇌ ADP + n-acetylglutamyl-phosphate  (cytosol)
   Genes: CP102262_1_795

4. N-acetyl-L-glutamate-5-semialdehyde:NADP+ 5-oxidoreductase (phosphrylating) (rxn02465_c0), EC 1.2.1.38
   Phosphate + NADP + 2-Acetamido-5-oxopentanoate ⇌ H+ + NADPH + n-acetylglutamyl-phosphate  (cytosol)
   Genes: CP102262_1_991

5. N2-Acetyl-L-ornithine:2-oxoglutarate aminotransferase (rxn01637_c0), EC 2.6.1.11
   2-Oxoglutarate + N-Acetylornithine ⇌ L-Glutamate + 2-Acetamido-5-oxopentanoate  (cytosol)
   Genes: CP102262_1_990

6. L-Citrulline:L-aspartate ligase (AMP-forming) (rxn01434_c0), EC 6.3.4.5
   ATP + L-Aspartate + Citrulline → 2 H+ + AMP + PPi + L-Argininosuccinate  (cytosol)
   Genes: CP102262_1_992

7. 2-(Nomega-L-arginino)succinate arginine-lyase (fumarate-forming) (rxn00802_c0), EC 4.3.2.1
   L-Argininosuccinate ⇌ Fumarate + L-Arginine  (cytosol)
   Genes: CP102262_1_983

8. rxn07456 (rxn07456_c0), EC 6.3.5.5
   2 ATP + H2CO3 + NH3 → 2 H+ + 2 ADP + Phosphate + Carbamoylphosphate  (cytosol)
   Genes: (CP102262_1_1125 or CP102262_1_2191) and CP102262_1_2190